Valine, leucine, and isoleucine metabolism in Leuconostoc carnosum JB16
Subsystem of EMBL GEMs Leuconostoc carnosum JB16, a genome-scale metabolic model of Leuconostoc carnosum JB16. It holds 16 reactions and 9 genes.
The model file names no subsystems; reactions are grouped by the subsystem or pathway that their identifiers have in BiGG, VMH, KEGG or MetaCyc, so a group may be only a fragment of its pathway.

1. Acetolactate synthase (ACLS), EC 2.2.1.6
   H+ + 2 Pyruvate => (S)-2-Acetolactate + CO2  (cytosol)
   Genes: alsS [WP_014973928_1]

2. Ketol-acid reductoisomerase (2,3-dihydroxy-3-methylbutanoate) (KARA1), EC 1.1.1.86
   (R)-2,3-Dihydroxy-3-methylbutanoate + NADP+ <=> (S)-2-Acetolactate + H+ + NADPH  (cytosol)
   Genes: ilvC [WP_014974943_1]

3. Dihydroxy-acid dehydratase (2,3-dihydroxy-3-methylbutanoate) (DHAD1), EC 4.2.1.9
   (R)-2,3-Dihydroxy-3-methylbutanoate => 3-Methyl-2-oxobutanoate + H2O  (cytosol)
   Genes: ilvD [WP_014973781_1]

4. 2-isopropylmalate synthase (IPPS), EC 2.3.3.13
   3-Methyl-2-oxobutanoate + Acetyl-CoA + H2O => 3-Carboxy-3-hydroxy-4-methylpentanoate + CoA + H+  (cytosol)
   Genes: Q5R05_RS01480 [WP_014973789_1]

5. 2-isopropylmalate hydratase (IPPMIb), EC 4.2.1.33
   2-Isopropylmaleate + H2O <=> 3-Carboxy-3-hydroxy-4-methylpentanoate  (cytosol)
   Genes: leuC [WP_014973791_1] and leuD [WP_014973792_1]

6. Valine transaminase (VALTA), EC 2.6.1.6
   2-Oxoglutarate + L-Valine <=> 3-Methyl-2-oxobutanoate + L-Glutamate  (cytosol)
   Genes: Q5R05_RS04100 [WP_014974198_1]

7. Isoleucine transaminase (ILETA), EC 2.6.1.42
   2-Oxoglutarate + L-Isoleucine <=> (S)-3-Methyl-2-oxopentanoate + L-Glutamate  (cytosol)
   Genes: Q5R05_RS04100 [WP_014974198_1]

8. Leucine transaminase (LEUTA), EC 2.6.1.67
   2-Oxoglutarate + L-Leucine <=> 4-Methyl-2-oxopentanoate + L-Glutamate  (cytosol)
   Genes: Q5R05_RS04100 [WP_014974198_1]

9. L leucine dehydrogenase (LLEUDr), EC 1.4.1.9
   H2O + L-Leucine + NAD+ <=> 4-Methyl-2-oxopentanoate + H+ + NADH + Ammonium  (cytosol)

10. 3-isopropylmalate dehydrogenase (IPMD), EC 1.1.1.85
   3-Carboxy-2-hydroxy-4-methylpentanoate + NAD+ => 3-Carboxy-4-methyl-2-oxopentanoate + H+ + NADH  (cytosol)
   Genes: leuB [WP_014973790_1]

11. 2-Oxo-4-methyl-3-carboxypentanoate decarboxylation (OMCDC), EC 1.1.1.85
   3-Carboxy-4-methyl-2-oxopentanoate + H+ => 4-Methyl-2-oxopentanoate + CO2  (cytosol)
   Genes: leuB [WP_014973790_1] (can also be spontaneous)

12. 3-isopropylmalate dehydratase (IPPMIa), EC 4.2.1.33
   3-Carboxy-2-hydroxy-4-methylpentanoate <=> 2-Isopropylmaleate + H2O  (cytosol)
   Genes: leuC [WP_014973791_1] and leuD [WP_014973792_1]

13. L-threonine deaminase (THRD_L), EC 4.3.1.19
   L-Threonine => 2-Oxobutanoate + Ammonium  (cytosol)
   Genes: ilvA [WP_014974942_1]

14. 2-aceto-2-hydroxybutanoate synthase (ACHBS), EC 2.2.1.6
   2-Oxobutanoate + H+ + Pyruvate => (S)-2-Aceto-2-hydroxybutanoate + CO2  (cytosol)
   Genes: alsS [WP_014973928_1]

15. Ketol-acid reductoisomerase (2-Acetolactate) (KARA2), EC 1.1.1.86
   (S)-2-Aceto-2-hydroxybutanoate + H+ + NADPH <=> (R)-2,3-Dihydroxy-3-methylpentanoate + NADP+  (cytosol)
   Genes: ilvC [WP_014974943_1]

16. Dihydroxy-acid dehydratase (2,3-dihydroxy-3-methylpentanoate) (DHAD2), EC 4.2.1.9
   (R)-2,3-Dihydroxy-3-methylpentanoate => (S)-3-Methyl-2-oxopentanoate + H2O  (cytosol)
   Genes: ilvD [WP_014973781_1]

Genes: alsS, ilvD, Q5R05_RS04100, leuB, leuC, leuD, Q5R05_RS01480, ilvC, ilvA